One subsystem of AGORA2 Erysipelotrichaceae nov ERR2221230, a genome-scale metabolic model of Erysipelotrichaceae nov ERR2221230, version 2.01: 19 reactions and 58 genes.

- ATP + 2-deoxy-D-ribose -> 2-deoxy-D-ribose 5-phosphate(2-) + ADP + H+ in the cytosol. Deoxyribokinase (EC 2.7.1.15), encoded by ERR2221230.contigs.RAST.CDS.2309 or ERR2221230.contigs.RAST.CDS.2002 or ERR2221230.contigs.RAST.CDS.4056.
- 2-deoxy-D-ribose 5-phosphate(2-) <-> Acetaldehyde + Glyceraldehyde 3-phosphate in the cytosol. 2-Deoxy-D-ribose-5-phosphate acetaldehyde-lyase (EC 4.1.2.4), encoded by ERR2221230.contigs.RAST.CDS.1170 or ERR2221230.contigs.RAST.CDS.1659 or ERR2221230.contigs.RAST.CDS.384 or ERR2221230.contigs.RAST.CDS.3580 or ERR2221230.contigs.RAST.CDS.2531.
- 2-Dehydro-3-deoxy-D-gluconate 6-phosphate <-> Glyceraldehyde 3-phosphate + Pyruvate in the cytosol. 2-dehydro-3-deoxy-D-gluconate-6-phosphate (EC 4.1.2.14), encoded by (ERR2221230.contigs.RAST.CDS.359 or ERR2221230.contigs.RAST.CDS.166 or ERR2221230.contigs.RAST.CDS.1346 or ERR2221230.contigs.RAST.CDS.2826 or ERR2221230.contigs.RAST.CDS.1576 or ERR2221230.contigs.RAST.CDS.2246) and (ERR2221230.contigs.RAST.CDS.166 or ERR2221230.contigs.RAST.CDS.359 or ERR2221230.contigs.RAST.CDS.1346 or ERR2221230.contigs.RAST.CDS.2826 or ERR2221230.contigs.RAST.CDS.1576 or ERR2221230.contigs.RAST.CDS.2246).
- Glyceraldehyde 3-phosphate + Sedoheptulose 7-phosphate <-> D-Erythrose 4-phosphate + D-Fructose 6-phosphate in the cytosol. Transaldolase (EC 2.2.1.2), encoded by ERR2221230.contigs.RAST.CDS.2424 or ERR2221230.contigs.RAST.CDS.735 or ERR2221230.contigs.RAST.CDS.1564.
- Sedoheptulose 1,7-bisphosphate <-> Dihydroxyacetone phosphate + D-Erythrose 4-phosphate in the cytosol. Sedoheptulose 1,7-bisphosphate D-glyceraldehyde-3-phosphate-lyase (EC 4.1.2.13), encoded by (ERR2221230.contigs.RAST.CDS.2510 or ERR2221230.contigs.RAST.CDS.2509 or ERR2221230.contigs.RAST.CDS.2201 or ERR2221230.contigs.RAST.CDS.2170 or ERR2221230.contigs.RAST.CDS.933 or ERR2221230.contigs.RAST.CDS.3296 or ERR2221230.contigs.RAST.CDS.1677 or ERR2221230.contigs.RAST.CDS.2152 or ERR2221230.contigs.RAST.CDS.192 or ERR2221230.contigs.RAST.CDS.4373 or ERR2221230.contigs.RAST.CDS.3112 or ERR2221230.contigs.RAST.CDS.1085 or ERR2221230.contigs.RAST.CDS.920 or ERR2221230.contigs.RAST.CDS.2236) or ERR2221230.contigs.RAST.CDS.4093.
- D-Erythrose 4-phosphate + D-xylulose 5-phosphate(2-) <-> D-Fructose 6-phosphate + Glyceraldehyde 3-phosphate in the cytosol. Transketolase (EC 2.2.1.1), encoded by (ERR2221230.contigs.RAST.CDS.1929 or ERR2221230.contigs.RAST.CDS.200 or ERR2221230.contigs.RAST.CDS.3299) or (ERR2221230.contigs.RAST.CDS.1928 or ERR2221230.contigs.RAST.CDS.199 or ERR2221230.contigs.RAST.CDS.3298).
- alpha-D-Ribose 5-phosphate + D-xylulose 5-phosphate(2-) <-> Glyceraldehyde 3-phosphate + Sedoheptulose 7-phosphate in the cytosol. Transketolase (EC 2.2.1.1), encoded by (ERR2221230.contigs.RAST.CDS.200 or ERR2221230.contigs.RAST.CDS.1929 or ERR2221230.contigs.RAST.CDS.3299) or (ERR2221230.contigs.RAST.CDS.1928 or ERR2221230.contigs.RAST.CDS.199 or ERR2221230.contigs.RAST.CDS.3298).
- ATP + Sedoheptulose 7-phosphate -> ADP + H+ + Sedoheptulose 1,7-bisphosphate in the cytosol. ATPSedoheptulose 7-phosphate 1-phosphotransferase (EC 2.7.1.11), encoded by ERR2221230.contigs.RAST.CDS.455 or ERR2221230.contigs.RAST.CDS.3164.
- 2-Deoxy-D-ribose 1-phosphate <-> 2-deoxy-D-ribose 5-phosphate(2-) in the cytosol. 2-Deoxy-D-Ribose 1-Phosphate 1, 5-Phosphomutase Ec:5.4.2.7, encoded by ERR2221230.contigs.RAST.CDS.3434.
- beta-D-glucose 6-phosphate + NADP+ <-> 6-phospho-D-glucono-1,5-lactone + H+ + NADPH in the cytosol. beta-D-Glucose-6-phosphateNADP+ 1-oxoreductase (EC 1.1.1.49), encoded by ERR2221230.contigs.RAST.CDS.4433.
- D-Glucose 6-phosphate + NADP+ -> 6-phospho-D-glucono-1,5-lactone + H+ + NADPH in the cytosol. glucose 6-phosphate dehydrogenase, encoded by ERR2221230.contigs.RAST.CDS.4433.
- 6-Phospho-D-gluconate + NADP+ -> CO2 + NADPH + D-ribulose 5-phosphate(2-) in the cytosol. Phosphogluconate Dehydrogenase (EC 1.1.1.351, 1.1.1.44), encoded by ERR2221230.contigs.RAST.CDS.160 or ERR2221230.contigs.RAST.CDS.425 or ERR2221230.contigs.RAST.CDS.4432.
- D-ribulose 5-phosphate(2-) <-> D-xylulose 5-phosphate(2-) in the cytosol. Ribulose 5-Phosphate 3-Epimerase (EC 5.1.3.1), encoded by ERR2221230.contigs.RAST.CDS.2257 or ERR2221230.contigs.RAST.CDS.93 or ERR2221230.contigs.RAST.CDS.102 or ERR2221230.contigs.RAST.CDS.2213 or ERR2221230.contigs.RAST.CDS.330 or ERR2221230.contigs.RAST.CDS.2256 or ERR2221230.contigs.RAST.CDS.2165.
- alpha-D-Ribose 5-phosphate <-> D-ribulose 5-phosphate(2-) in the cytosol. Ribose-5-Phosphate Isomerase (EC 5.3.1.6), encoded by (ERR2221230.contigs.RAST.CDS.4434 or ERR2221230.contigs.RAST.CDS.1143) or (ERR2221230.contigs.RAST.CDS.1428 or ERR2221230.contigs.RAST.CDS.1080).
- 6-Phospho-D-gluconate + NAD+ -> CO2 + NADH + D-ribulose 5-phosphate(2-) in the cytosol. phosphogluconate dehydrogenase, NAD-dependent, encoded by ERR2221230.contigs.RAST.CDS.160 or ERR2221230.contigs.RAST.CDS.425 or ERR2221230.contigs.RAST.CDS.4432.
- alpha-D-Ribose 1-phosphate <-> alpha-D-Ribose 5-phosphate in the cytosol. Phosphopentomutase (EC 5.4.2.-, 5.4.2.2, 5.4.2.7), encoded by ERR2221230.contigs.RAST.CDS.3434.
- ATP + alpha-D-Ribose 5-phosphate <-> AMP + H+ + 5-Phospho-alpha-D-ribose 1-diphosphate in the cytosol. Phosphoribosylpyrophosphate Synthetase (EC 2.7.6.1), encoded by ERR2221230.contigs.RAST.CDS.627.
- ATP + D-ribose -> ADP + H+ + alpha-D-Ribose 5-phosphate in the cytosol. Ribokinase (EC 2.7.1.15), encoded by ERR2221230.contigs.RAST.CDS.2309 or ERR2221230.contigs.RAST.CDS.4056 or ERR2221230.contigs.RAST.CDS.2002.
- ATP + D-xylulose -> ADP + H+ + D-xylulose 5-phosphate(2-) in the cytosol. Xylulokinase (EC 2.7.1.17), encoded by ERR2221230.contigs.RAST.CDS.2208.

Genes: ERR2221230.contigs.RAST.CDS.2309, ERR2221230.contigs.RAST.CDS.2002, ERR2221230.contigs.RAST.CDS.4056, ERR2221230.contigs.RAST.CDS.1170, ERR2221230.contigs.RAST.CDS.1659, ERR2221230.contigs.RAST.CDS.384, ERR2221230.contigs.RAST.CDS.3580, ERR2221230.contigs.RAST.CDS.2531, ERR2221230.contigs.RAST.CDS.359, ERR2221230.contigs.RAST.CDS.166, ERR2221230.contigs.RAST.CDS.1346, ERR2221230.contigs.RAST.CDS.2826, ERR2221230.contigs.RAST.CDS.1576, ERR2221230.contigs.RAST.CDS.2246, ERR2221230.contigs.RAST.CDS.2510, ERR2221230.contigs.RAST.CDS.2509, ERR2221230.contigs.RAST.CDS.2201, ERR2221230.contigs.RAST.CDS.2170, ERR2221230.contigs.RAST.CDS.933, ERR2221230.contigs.RAST.CDS.3296, ERR2221230.contigs.RAST.CDS.1677, ERR2221230.contigs.RAST.CDS.2152, ERR2221230.contigs.RAST.CDS.192, ERR2221230.contigs.RAST.CDS.4373, ERR2221230.contigs.RAST.CDS.3112, ERR2221230.contigs.RAST.CDS.1085, ERR2221230.contigs.RAST.CDS.920, ERR2221230.contigs.RAST.CDS.2236, ERR2221230.contigs.RAST.CDS.4093, ERR2221230.contigs.RAST.CDS.4433, ERR2221230.contigs.RAST.CDS.160, ERR2221230.contigs.RAST.CDS.425, ERR2221230.contigs.RAST.CDS.4432, ERR2221230.contigs.RAST.CDS.455, ERR2221230.contigs.RAST.CDS.3164, ERR2221230.contigs.RAST.CDS.3434, ERR2221230.contigs.RAST.CDS.627, ERR2221230.contigs.RAST.CDS.2257, ERR2221230.contigs.RAST.CDS.93, ERR2221230.contigs.RAST.CDS.102, ERR2221230.contigs.RAST.CDS.2213, ERR2221230.contigs.RAST.CDS.330, ERR2221230.contigs.RAST.CDS.2256, ERR2221230.contigs.RAST.CDS.2165, ERR2221230.contigs.RAST.CDS.4434, ERR2221230.contigs.RAST.CDS.1143, ERR2221230.contigs.RAST.CDS.1428, ERR2221230.contigs.RAST.CDS.1080, ERR2221230.contigs.RAST.CDS.2424, ERR2221230.contigs.RAST.CDS.735, ERR2221230.contigs.RAST.CDS.1564, ERR2221230.contigs.RAST.CDS.200, ERR2221230.contigs.RAST.CDS.1929, ERR2221230.contigs.RAST.CDS.3299, ERR2221230.contigs.RAST.CDS.1928, ERR2221230.contigs.RAST.CDS.199, ERR2221230.contigs.RAST.CDS.3298, ERR2221230.contigs.RAST.CDS.2208

Subsystem: Pentose phosphate pathway